Fructose and mannose metabolism in Methylomicrobium alcaliphilum (strain DSM 19304 / NCIMB 14124 / VKM B-2133 / 20Z)
Subsystem of Path2Models BMID000000140430, a genome-scale metabolic model of Methylomicrobium alcaliphilum (strain DSM 19304 / NCIMB 14124 / VKM B-2133 / 20Z). It holds 16 reactions and 23 genes.
The model assigns no subsystems; reactions are grouped by the KEGG pathway of their KEGG reaction, so a group may be only a fragment of its pathway. Arrows are two-way because the pipeline did not curate directions.

- D-fructofuranose 1,6-bisphosphate(4-) <-> D-glyceraldehyde 3-phosphate + glycerone phosphate in the intracellular. D-fructose-1,6-bisphosphate D-glyceraldehyde-3-phosphate-lyase (glycerone-phosphate-forming) (EC 4.1.2.13), encoded by MEALZ_3793 or MEALZ_3947 or MetaCyc_GJFB_3818_MONOMER or MetaCyc_GJFB_3973_MONOMER.
- glycerone phosphate <-> D-glyceraldehyde 3-phosphate in the intracellular. D-glyceraldehyde-3-phosphate aldose-ketose-isomerase (EC 5.3.1.1), encoded by MEALZ_1811 or MetaCyc_GJFB_1827_MONOMER.
- D-glyceraldehyde + glycerone phosphate <-> D-fructofuranose 1-phosphate(2-) in the intracellular. D-Fructose 1-phosphate D-glyceraldehyde-3-phosphate-lyase (EC 4.1.2.13), encoded by MEALZ_3793 or MEALZ_3947 or MetaCyc_GJFB_3818_MONOMER or MetaCyc_GJFB_3973_MONOMER.
- H(+) + D-fructofuranose 1,6-bisphosphate(4-) + ADP <-> ATP + D-fructofuranose 1-phosphate(2-) in the intracellular. ATP:D-fructose-1-phosphate 6-phosphotransferase (EC 2.7.1.56), encoded by MEALZ_0266 or MetaCyc_GJFB_270_MONOMER.
- H2O + D-fructofuranose 1,6-bisphosphate(4-) <-> beta-D-fructofuranose 6-phosphate(2-) + phosphate in the intracellular. D-Fructose-1,6-bisphosphate 1-phosphohydrolase (EC 3.1.3.11), encoded by MEALZ_2859 or MetaCyc_GJFB_2872_MONOMER.
- H(+) + ADP + beta-D-fructofuranose 6-phosphate(2-) <-> beta-D-fructofuranose + ATP in the intracellular. ATP:D-fructose 6-phosphotransferase (EC 2.7.1.1, 2.7.1.4), encoded by MEALZ_0616.
- H(+) + D-fructofuranose 1,6-bisphosphate(4-) + phosphate <-> diphosphate(3-) + beta-D-fructofuranose 6-phosphate(2-) in the intracellular. diphosphate:D-fructose-6-phosphate 1-phosphotransferase (EC 2.7.1.90), encoded by MEALZ_3302 or MEALZ_2859 or MetaCyc_GJFB_3320_MONOMER.
- H(+) + D-fructofuranose 1,6-bisphosphate(4-) + ADP <-> ATP + beta-D-fructofuranose 6-phosphate(2-) in the intracellular. ATP:D-fructose-6-phosphate 1-phosphotransferase (EC 2.7.1.11), encoded by MEALZ_2859 or MetaCyc_GJFB_3320_MONOMER.
- beta-D-fructofuranose 6-phosphate(2-) <-> D-mannopyranose 6-phosphate(2-) in the intracellular. D-mannose-6-phosphate aldose-ketose-isomerase (EC 5.3.1.8), encoded by MetaCyc_GJFB_2770_MONOMER.
- alpha-D-mannose 1-phosphate(2-) <-> D-mannopyranose 6-phosphate(2-) in the intracellular. D-mannose 6-phosphate 1,6-phosphomutase (EC 5.4.2.8), encoded by MEALZ_0132 or MEALZ_3227 or MetaCyc_GJFB_3244_MONOMER.
- H(+) + GTP + alpha-D-mannose 1-phosphate(2-) <-> diphosphate(3-) + GDP-alpha-D-mannose in the intracellular. GTP:alpha-D-mannose-1-phosphate guanylyltransferase (EC 2.7.7.13), encoded by MEALZ_2755 or MetaCyc_GJFB_2770_MONOMER.
- H2O + GDP-4-dehydro-6-deoxy-alpha-D-mannose(2-) <-> GDP-alpha-D-mannose in the intracellular. GDP-mannose 4,6-hydro-lyase (GDP-4-dehydro-6-deoxy-D-mannose-forming) (EC 4.2.1.47), encoded by MEALZ_0428 or MetaCyc_GJFB_431_MONOMER.
- H(+) + GDP-alpha-D-mannose + phosphate <-> H(+) + GDP(2-) + alpha-D-mannose 1-phosphate(2-) in the intracellular. GDP:D-mannose-1-phosphate guanylyltransferase (EC 2.7.7.22), encoded by MEALZ_2755 or MetaCyc_GJFB_2770_MONOMER.
- H(+) + GDP-4-dehydro-6-deoxy-alpha-D-mannose(2-) + NADPH <-> GDP-beta-L-fucose(2-) + NADP(+) in the intracellular. GDP-L-fucose:NADP+ 4-oxidoreductase (3,5-epimerizing) (EC 1.1.1.271), encoded by MEALZ_0429 or MetaCyc_GJFB_432_MONOMER.
- 2-(alpha-D-mannosyl)-D-glycerate + phosphate <-> 2-(alpha-D-mannosyl)-3-phosphonatoglycerate(3-) + H2O in the intracellular. alpha-D-mannosyl-3-phosphoglycerate phosphohydrolase (EC 3.1.3.70), encoded by MEALZ_1108.
- L-rhamnofuranose <-> L-rhamnopyranose in the intracellular. R02438, no gene assigned.